# Degradation of aromatic compounds - Oenococcus oeni
KEGG pathway ooe01220
Organism: Oenococcus oeni (Prokaryotes > Bacteria > Bacilli > Oenococcus)
Genes are placed on KEGG's reference pathway by orthology. The organism may not use every step.
Class: Pathway map

Microorganisms are known to be capable of degrading diverse chemical substances including man-made chemicals in the environment that are mostly aromatic compounds. This diagram illustrates combination patterns of reaction modules for biodegradation of aromatic compounds, consisting of three main types of ring dihydroxylation modules, followed by meta- or ortho-cleavage modules, together with an optional preprocessing module for converting methyl group to carboxyl group on the aromatic ring.

Reactions:
2-Hydroxymuconate <=> gamma-Oxalocrotonate (R03966, EC 5.3.2.6). Catalysed by 4-oxalocrotonate tautomerase: OEOE_0804.
Acetaldehyde => Acetyl-CoA. Acetaldehyde + CoA + NAD+ <=> Acetyl-CoA + NADH + H+ (R00228, EC 1.2.1.10). Catalysed by acetaldehyde dehydrogenase / alcohol dehydrogenase: OEOE_1248.
2-Hydroxy-5-methyl-cis,cis-muconate <=> 2-Oxo-5-methyl-cis-muconate (R05389, EC 5.3.2.6). Catalysed by 4-oxalocrotonate tautomerase: OEOE_0804.
1-Hydroxymethylnaphthalene => 1-Naphthaldehyde. 1-Hydroxymethylnaphthalene + NAD+ <=> 1-Naphthaldehyde + NADH + H+ (R06917, EC 1.1.1.1). Catalysed by acetaldehyde dehydrogenase / alcohol dehydrogenase: OEOE_1248; alcohol dehydrogenase, propanol-preferring: OEOE_0527, OEOE_1330.
(2-Naphthyl)methanol => 2-Naphthaldehyde. (2-Naphthyl)methanol + NAD+ <=> 2-Naphthaldehyde + NADH + H+ (R06927, EC 1.1.1.1). Catalysed by acetaldehyde dehydrogenase / alcohol dehydrogenase: OEOE_1248; alcohol dehydrogenase, propanol-preferring: OEOE_0527, OEOE_1330.
